A KEGG organism pathway
Organism: Sinocyclocheilus anshuiensis (Eukaryotes > Animals > Fishes > Cypriniformes) (part 7 of 14)
Derived from the reference map by orthology, which does not show that the pathway is active here.

[Further reactions]
* alpha-D-Sedoheptulopyranose 7-phosphate <=> 2-epi-5-epi-Valiolone. alpha-D-Sedoheptulopyranose 7-phosphate <=> 2-epi-5-epi-Valiolone + Orthophosphate (R10937, EC 4.2.3.152). Catalysed by 2-epi-5-epi-valiolone synthase: eevs (107666977).
* Dodecanoyl-[acyl-carrier protein] <=> Dodecanoic acid. Dodecanoyl-[acyl-carrier protein] + H2O <=> Acyl-carrier protein + Dodecanoic acid (R04014, EC 3.1.2.21). Catalysed by medium-chain acyl-[acyl-carrier-protein] hydrolase: 107656617, olah (107693288).
* Uridine <=> alpha-D-Ribose 1-phosphate. Uridine + Orthophosphate <=> Uracil + alpha-D-Ribose 1-phosphate (R01876, EC 2.4.2.3). Catalysed by uridine phosphorylase: 107653244, 107672999, 107685619, 107699962.
* Riboflavin <=> FMN. ATP + Riboflavin <=> ADP + FMN (R00549, EC 2.7.1.26). Catalysed by riboflavin kinase: 107691588, rfk (107702848).
* FMN <=> FAD. ATP + FMN <=> Diphosphate + FAD (R00161, EC 2.7.7.2). Catalysed by FAD synthetase: 107673605, flad1 (107677032).
* 1-Phosphatidyl-D-myo-inositol <=> (GlcNAc)1 (Ino-P)1. UDP-N-acetyl-D-glucosamine + 1-Phosphatidyl-D-myo-inositol <=> UDP + G00143 (R05916, EC 2.4.1.198). Catalysed by phosphatidylinositol N-acetylglucosaminyltransferase subunit A: 107655498, 107663925; phosphatidylinositol N-acetylglucosaminyltransferase subunit H: pigh (107668214); phosphatidylinositol N-acetylglucosaminyltransferase subunit P: pigp (107671625), 107690841; dolichol phosphate-mannose biosynthesis regulatory protein: 107664400.
* (GlcNAc)1 (Ino-P)1 <=> (GlcN)1 (Ino-P)1. G00143 + H2O <=> G00144 + Acetate (R05917, EC 3.5.1.89). Catalysed by N-acetylglucosaminylphosphatidylinositol deacetylase: 107676669, 107680910.
* (GlcN)1 (Ino(acyl)-P)1 <=> (GlcN)1 (Ino(acyl)-P)1 (Man)1. Dolichyl phosphate D-mannose + G00145 <=> Dolichyl phosphate + G00146 (R05919, EC 2.4.1.-). Catalysed by GPI mannosyltransferase 1 subunit M: pigm (107668153); GPI mannosyltransferase 1 subunit X: 107679090.
* (GlcN)1 (Ino(acyl)-P)1 (Man)2 <=> (GlcN)1 (Ino(acyl)-P)1 (Man)2 (EtN)1 (P)1. G13128 + Phosphatidylethanolamine <=> G00148 + 1,2-Diacyl-sn-glycerol (R12351, EC 2.7.-.-). Catalysed by GPI ethanolamine phosphate transferase 1: 107663715, 107666639.
* (GlcN)1 (Ino(acyl)-P)1 (Man)2 (EtN)1 (P)1 <=> (GlcN)1 (Ino(acyl)-P)1 (Man)3 (EtN)1 (P)1. Dolichyl phosphate D-mannose + G00148 <=> Dolichyl phosphate + G00149 (R05922, EC 2.4.1.-). Catalysed by GPI mannosyltransferase 3: pigb (107662493).
* (GlcN)1 (Ino(acyl)-P)1 (Man)3 (EtN)2 (P)2 <=> (GlcN)1 (Ino(acyl)-P)1 (Man)3 (EtN)3 (P)3. Phosphatidylethanolamine + G13044 <=> 1,2-Diacyl-sn-glycerol + G13152 (R12702, EC 2.7.-.-). Catalysed by ethanolamine phosphate transferase 2 subunit G: 107678638.
* 5-Methoxy-2-methyl-3-(all-trans-polyprenyl)benzene-1,4-diol <=> 3-Demethylubiquinol. 5-Methoxy-2-methyl-3-(all-trans-polyprenyl)benzene-1,4-diol + Reduced acceptor + Oxygen <=> 3-Demethylubiquinol + Acceptor + H2O (R12067, EC 1.14.99.60). Catalysed by 3-demethoxyubiquinol 3-hydroxylase: 107658455, coq7.
* L-Cystathionine <=> L-Homocysteine. L-Cystathionine + H2O <=> L-Homocysteine + Ammonia + Pyruvate (R01286, EC 4.4.1.13). Catalysed by kynurenine---oxoglutarate transaminase / cysteine-S-conjugate beta-lyase / glutamine---phenylpyruvate transaminase: kyat1 (107691018), 107698888.
* L-Homocysteine <=> L-Methionine. 5-Methyltetrahydrofolate + L-Homocysteine <=> Tetrahydrofolate + L-Methionine (R00946, EC 2.1.1.13). Catalysed by 5-methyltetrahydrofolate--homocysteine methyltransferase: mtr (107674399).
* Cob(II)yrinate a,c diamide <=> Adenosyl cobyrinate a,c diamide. 2 ATP + 2 Cob(II)yrinate a,c diamide + [Reduced NADPH---hemoprotein reductase] <=> 2 Triphosphate + 2 Adenosyl cobyrinate a,c diamide + [Oxidized NADPH---hemoprotein reductase] (R12184, EC 2.5.1.17). Catalysed by cob(I)alamin adenosyltransferase: 107654603, 107672637.
* 5-Carboxy-2-pentenoyl-CoA <=> (3S)-3-Hydroxyadipyl-CoA. 5-Carboxy-2-pentenoyl-CoA + H2O <=> (3S)-3-Hydroxyadipyl-CoA (R06942, EC 4.2.1.17). Catalysed by enoyl-CoA hydratase: 107666378, 107676592; enoyl-CoA hydratase / 3-hydroxyacyl-CoA dehydrogenase / 3,2-trans-enoyl-CoA isomerase: ehhadh; enoyl-CoA hydratase / long-chain 3-hydroxyacyl-CoA dehydrogenase: 107666258, hadhab, 107691000, 107697212.
* (3S)-3-Hydroxyadipyl-CoA <=> 3-Oxoadipyl-CoA. (3S)-3-Hydroxyadipyl-CoA + NAD+ <=> 3-Oxoadipyl-CoA + NADH + H+ (R06941, EC 1.1.1.35). Catalysed by 3-hydroxyacyl-CoA dehydrogenase: hadh, 107684325; enoyl-CoA hydratase / 3-hydroxyacyl-CoA dehydrogenase / 3,2-trans-enoyl-CoA isomerase: ehhadh.
* D-Fructose 6-phosphate <=> D-Mannose 6-phosphate. D-Mannose 6-phosphate <=> D-Fructose 6-phosphate (R00772, EC 5.3.1.8). Catalysed by mannose-6-phosphate isomerase: 107669041.
* L-Galactose <=> L-Galactono-1,4-lactone. L-Galactose + NAD+ <=> L-Galactono-1,4-lactone + NADH + H+ (R07675, EC 1.1.1.122). Catalysed by D-threo-aldose 1-dehydrogenase: hsd17b14 (107680856).
* Oxaloacetate <=> L-Aspartate. L-Aspartate + 2-Oxoglutarate <=> Oxaloacetate + L-Glutamate (R00355, EC 2.6.1.1). Catalysed by aspartate aminotransferase, cytoplasmic: 107665595, 107702745, 107702805; aspartate aminotransferase, mitochondrial: 107672286, got2a, got2b, 107702190.
* Pyruvate <=> L-Alanine. L-Alanine + 2-Oxoglutarate <=> Pyruvate + L-Glutamate (R00258, EC 2.6.1.2). Catalysed by alanine transaminase: gptl (107672943), 107674759, 107690726, gpt (107691046), 107698943, 107701239.
* L-Glutamate <=> N-Acetyl-L-glutamate. Acetyl-CoA + L-Glutamate <=> CoA + N-Acetyl-L-glutamate (R00259, EC 2.3.1.1). Catalysed by N-acetylglutamate synthase: nags (107662425).
* 7,8-Dihydroneopterin 3'-triphosphate <=> 6-Carboxy-5,6,7,8-tetrahydropterin. 7,8-Dihydroneopterin 3'-triphosphate + H2O <=> 6-Carboxy-5,6,7,8-tetrahydropterin + Acetaldehyde + Triphosphate (R09959, EC 4.1.2.50). Catalysed by 6-pyruvoyltetrahydropterin/6-carboxytetrahydropterin synthase: pts.
* Acetate <=> Acetyl-CoA. ATP + Acetate + CoA <=> AMP + Diphosphate + Acetyl-CoA (R00235, EC 6.2.1.1). Catalysed by acetyl-CoA synthetase: 107654857, 107659259, 107666475, 107681393, 107687920, 107696615.
* L-Gulonate <=> L-Gulono-1,4-lactone. L-Gulono-1,4-lactone + H2O <=> L-Gulonate (R02933, EC 3.1.1.17). Catalysed by gluconolactonase: 107660123, rgn (107677606).
* 2-Oxo-3-hydroxy-4-phosphobutanoate <=> O-Phospho-4-hydroxy-L-threonine. O-Phospho-4-hydroxy-L-threonine + 2-Oxoglutarate <=> 2-Oxo-3-hydroxy-4-phosphobutanoate + L-Glutamate (R05085, EC 2.6.1.52). Catalysed by phosphoserine aminotransferase: psat1.
* Pyridoxine phosphate <=> Pyridoxal phosphate. Pyridoxine phosphate + Oxygen <=> Hydrogen peroxide + Pyridoxal phosphate (R00278, EC 1.4.3.5). Catalysed by pyridoxamine 5'-phosphate oxidase: pnpo (107675015), 107677888.
* Thiamin monophosphate <=> Thiamine. Thiamin monophosphate + H2O <=> Thiamine + Orthophosphate (R02135, EC 3.1.3.1, 3.1.3.2). Catalysed by alkaline phosphatase: 107655267, 107655268, alp3, 107685635, 107691326, 107698042; low molecular weight phosphotyrosine protein phosphatase: 107664107, acp1 (107697950).
* Thiamine <=> Thiamin diphosphate. ATP + Thiamine <=> AMP + Thiamin diphosphate (R00619, EC 2.7.6.2). Catalysed by thiamine pyrophosphokinase: 107686720, tpk1 (107695411).
* L-Tryptophan <=> Tryptamine. L-Tryptophan <=> Tryptamine + CO2 (R00685, EC 4.1.1.105, 4.1.1.28). Catalysed by aromatic-L-amino-acid/L-tryptophan decarboxylase: ddc, 107704081.
* 2-trans,6-trans-Farnesal <=> Farnesoic acid. 2-trans,6-trans-Farnesal + NAD+ + H2O <=> Farnesoic acid + NADH + H+ (R08146, EC 1.2.1.3). Catalysed by aldehyde dehydrogenase (NAD+): 107657568, 107658477, 107661754, 107662045, aldh3a2a, 107693504, 107702922, 107704805.
* L-Threonine <=> 2-Oxobutanoate. L-Threonine <=> 2-Oxobutanoate + Ammonia (R00996, EC 4.3.1.19). Catalysed by threonine dehydratase: 107653187; L-serine/L-threonine ammonia-lyase: 107679995, 107693090.
* L-Cystathionine <=> L-Cysteine. L-Cystathionine + H2O <=> L-Cysteine + Ammonia + 2-Oxobutanoate (R01001, EC 4.4.1.1). Catalysed by cystathionine gamma-lyase: 107673554, 107673555, 107685307.
* L-Tyrosine <=> Tyramine. L-Tyrosine <=> Tyramine + CO2 (R00736, EC 4.1.1.28). Catalysed by aromatic-L-amino-acid/L-tryptophan decarboxylase: ddc, 107704081.
* Ammonia <=> L-Glutamine. ATP + L-Glutamate + Ammonia <=> ADP + Orthophosphate + L-Glutamine (R00253, EC 6.3.1.2). Catalysed by glutamine synthetase: 107660462, 107662860, 107677515, 107677524, 107692327, 107700548, 107704001.
* (2R)-3-Sulfolactate <=> 3-Sulfopyruvate. (2R)-3-Sulfolactate + NAD+ <=> 3-Sulfopyruvate + NADH + H+ (R07136, EC 1.1.1.37). Catalysed by malate dehydrogenase: 107654903, mdh1ab, 107675721, 107684302; malate dehydrogenase: mdh2, 107691667.
* N-Acetylornithine <=> L-Ornithine. N-Acetylornithine + H2O <=> Acetate + L-Ornithine (R00669, EC 3.5.1.14). Catalysed by aminoacylase: 107655273, 107698043.
* L-Aspartate <=> beta-Alanine. L-Aspartate <=> beta-Alanine + CO2 (R00489, EC 4.1.1.11, 4.1.1.15). Catalysed by glutamate decarboxylase: gad1, 107667293, 107671285, 107672669, gad3, 107675215, gad1b, gad2; sulfinoalanine decarboxylase / aspartate 1-decarboxylase: 107664139, 107697858.
* Acetoacetate <=> (R)-3-Hydroxybutanoate. (R)-3-Hydroxybutanoate + NAD+ <=> Acetoacetate + NADH + H+ (R01361, EC 1.1.1.30). Catalysed by 3-hydroxybutyrate dehydrogenase: 107683485, 107687506.
* Spermine <=> 3-Aminopropanal. Spermine + Oxygen + H2O <=> Spermidine + 3-Aminopropanal + Hydrogen peroxide (R09076, EC 1.5.3.16). Catalysed by spermine oxidase: 107689473, 107692173, 107699439.
* 3-Aminopropanal <=> beta-Alanine. 3-Aminopropanal + NAD+ + H2O <=> beta-Alanine + NADH + H+ (R00904, EC 1.2.1.3, 1.2.1.5). Catalysed by aldehyde dehydrogenase (NAD+): 107657568, 107658477, 107661754, 107662045, aldh3a2a, 107693504, 107702922, 107704805; aldehyde dehydrogenase (NAD(P)+): aldh3b1 (107698763); aldehyde dehydrogenase family 9 member A1: 107668102, aldh9a1b, 107695268; aldehyde dehydrogenase family 7 member A1: aldh7a1.
* dTDP-glucose <=> dTDP-4-oxo-6-deoxy-D-glucose. dTDP-glucose <=> dTDP-4-oxo-6-deoxy-D-glucose + H2O (R06513, EC 4.2.1.46). Catalysed by dTDP-glucose 4,6-dehydratase: tgds (107703121).
* N-Acetyl-alpha-D-galactosamine 1-phosphate <=> UDP-N-acetyl-D-galactosamine. UTP + N-Acetyl-alpha-D-galactosamine 1-phosphate <=> Diphosphate + UDP-N-acetyl-D-galactosamine (R10183, EC 2.7.7.83). Catalysed by UDP-N-acetylglucosamine/UDP-N-acetylgalactosamine diphosphorylase: 107664408, uap1l1, uap1, 107692418.
* Glycerone <=> Glycerone phosphate. ATP + Glycerone <=> ADP + Glycerone phosphate (R01011, EC 2.7.1.29). Catalysed by triose/dihydroxyacetone kinase / FAD-AMP lyase (cyclizing): tkfc (107675501).
* (S)-Malate <=> Pyruvate + CO2. (S)-Malate + NADP+ <=> Pyruvate + CO2 + NADPH + H+ (R00216, EC 1.1.1.40). Catalysed by malate dehydrogenase (oxaloacetate-decarboxylating)(NADP+): 107673657, me3 (107695468), 107700750, 107704946.
* Sulfate <=> Adenylyl sulfate. ATP + Sulfate <=> Diphosphate + Adenylyl sulfate (R00529, EC 2.7.7.4). Catalysed by 3'-phosphoadenosine 5'-phosphosulfate synthase: 107669161, 107670849, 107676020, 107680272, 107684313, 107689802.
* Adenylyl sulfate <=> 3'-Phosphoadenylyl sulfate. ATP + Adenylyl sulfate <=> ADP + 3'-Phosphoadenylyl sulfate (R00509, EC 2.7.1.25). Catalysed by 3'-phosphoadenosine 5'-phosphosulfate synthase: 107669161, 107670849, 107676020, 107680272, 107684313, 107689802.
* [Lipoyl-carrier protein E2]-N6-octanoyl-L-lysine <=> Enzyme N6-(dihydrolipoyl)lysine. [Lipoyl-carrier protein E2]-N6-octanoyl-L-lysine + [Fe-S] cluster scaffold protein carrying a [4Fe-4S]2+ cluster + 2 S-Adenosyl-L-methionine + 2 Reduced [2Fe-2S] ferredoxin + 8 H+ <=> Enzyme N6-(dihydrolipoyl)lysine + [Fe-S] cluster scaffold protein + 2 Hydrogen sulfide + 4 Fe2+ + 2 L-Methionine + 2 5'-Deoxyadenosine + 2 Oxidized [2Fe-2S] ferredoxin (R12423, EC 2.8.1.8). Catalysed by lipoyl synthase: lias.
* 2,5-Dioxopentanoate <=> 2-Oxoglutarate. 2,5-Dioxopentanoate + NADP+ + H2O <=> 2-Oxoglutarate + NADPH + H+ (R00264, EC 1.2.1.3). Catalysed by aldehyde dehydrogenase (NAD+): 107657568, 107658477, 107661754, 107662045, aldh3a2a, 107693504, 107702922, 107704805.
* Phenylpyruvate <=> L-Phenylalanine. L-Phenylalanine + 2-Oxoglutarate <=> Phenylpyruvate + L-Glutamate (R00694, EC 2.6.1.1, 2.6.1.5). Catalysed by tyrosine aminotransferase: 107666226, 107684657; aspartate aminotransferase, cytoplasmic: 107665595, 107702745, 107702805; aspartate aminotransferase, mitochondrial: 107672286, got2a, got2b, 107702190.
* L-Glutamate 5-semialdehyde <=> L-Glutamate. L-Glutamate 5-semialdehyde + NADP+ + H2O <=> L-Glutamate + NADPH + H+ (R13148, EC 1.2.1.88). Catalysed by 1-pyrroline-5-carboxylate dehydrogenase: aldh4a1 (107701990).
* D-Mannose 6-phosphate <=> 3-Deoxy-D-glycero-D-galacto-non-2-ulopyranosonate 9-phosphate. Phosphoenolpyruvate + D-Mannose 6-phosphate + H2O <=> 3-Deoxy-D-glycero-D-galacto-non-2-ulopyranosonate 9-phosphate + Orthophosphate (R11439, EC 2.5.1.132). Catalysed by sialic acid synthase: 107665955, 107686966, 107686967, nansa.
* 3-Deoxy-D-glycero-D-galacto-non-2-ulopyranosonate <=> CMP-3-deoxy-D-glycero-D-galacto-non-2-ulopyranosonate. CTP + 3-Deoxy-D-glycero-D-galacto-non-2-ulopyranosonate <=> Diphosphate + CMP-3-deoxy-D-glycero-D-galacto-non-2-ulopyranosonate (R11441, EC 2.7.7.92). Catalysed by N-acylneuraminate/3-deoxy-D-glycero-D-galacto-nononate cytidylyltransferase: 107676932, 107686963, cmasb, 107690429.
* UDP-glucuronate <=> UDP-D-xylose. UDP-glucuronate <=> UDP-D-xylose + CO2 (R01384, EC 4.1.1.35). Catalysed by UDP-glucuronate decarboxylase: 107676432, uxs1 (107688726).
* N-Acetyl-D-glucosamine <=> N-Acetyl-D-glucosamine 6-phosphate. ATP + N-Acetyl-D-glucosamine <=> ADP + N-Acetyl-D-glucosamine 6-phosphate (R01201, EC 2.7.1.59). Catalysed by N-acetylglucosamine kinase: nagk (107697250).
* L-Ornithine <=> Putrescine. L-Ornithine <=> Putrescine + CO2 (R00670, EC 4.1.1.17). Catalysed by ornithine decarboxylase: 107687839, 107687948.
* Lc3Cer <=> Paragloboside. UDP-D-galactose + Lc3Cer <=> UDP + Paragloboside (R05977, EC 2.4.1.275, 2.4.1.-). Catalysed by beta-1,4-galactosyltransferase 1: 107665944, 107677371, 107692709, 107697619; beta-1,4-galactosyltransferase 2: 107657457, 107700994; beta-1,4-galactosyltransferase 3: 107666799, 107668306, 107672040, 107699583; beta-1,4-galactosyltransferase 4: 107662077, 107702948.
* Hexadecanoic acid <=> Palmitoyl-CoA. ATP + Hexadecanoic acid + CoA <=> AMP + Palmitoyl-CoA + Diphosphate (R01280, EC 6.2.1.3). Catalysed by long-chain-fatty-acid---CoA ligase: 107656816, 107657193, acsl3b (107660143), 107665192, acsl4a (107666599), acsl6 (107668460), 107670181, 107678403, 107678619, 107679387, 107680372, 107684041, 107687654, 107702334, 107702457; long-chain-fatty-acid---CoA ligase: 107659501, 107676759, 107695249, acsbg1 (107698217), 107699749, 107703272.
* Ubiquinone + NADH + H+ => Ubiquinol + NAD+. Ubiquinone + NADH + H+ + 4 H+ <=> Ubiquinol + NAD+ + 4 H+ (R11945, EC 7.1.1.2). Catalysed by NADH-ubiquinone oxidoreductase chain 1: ND1 (24419957); NADH-ubiquinone oxidoreductase chain 2: ND2 (24419945); NADH-ubiquinone oxidoreductase chain 3: ND3 (24419970); NADH-ubiquinone oxidoreductase chain 4: ND4 (24419966); NADH-ubiquinone oxidoreductase chain 4L: ND4L (24419950); NADH-ubiquinone oxidoreductase chain 5: ND5 (24419962); NADH-ubiquinone oxidoreductase chain 6: ND6 (24419940); NADH dehydrogenase (ubiquinone) Fe-S protein 1: 107660088, 107688854; NADH dehydrogenase (ubiquinone) Fe-S protein 2: 107679282, 107683510; NADH dehydrogenase (ubiquinone) Fe-S protein 3: ndufs3 (107657139), 107677385; NADH dehydrogenase (ubiquinone) Fe-S protein 7: 107680537, 107685366; NADH dehydrogenase (ubiquinone) Fe-S protein 8: 107661949, 107674223, 107679876; NADH dehydrogenase (ubiquinone) flavoprotein 1: 107693353; NADH dehydrogenase (ubiquinone) flavoprotein 2: 107687898, ndufv2 (107696125).
* Ubiquinone + Succinate <=> Ubiquinol + Fumarate (R13223, EC 1.3.5.1). Catalysed by succinate dehydrogenase (ubiquinone) flavoprotein subunit: 107694085, sdha; succinate dehydrogenase (ubiquinone) iron-sulfur subunit: sdhb, 107673094, 107687435.
* D-Ribose 5-phosphate <=> 5-Phospho-alpha-D-ribose 1-diphosphate. ATP + D-Ribose 5-phosphate <=> AMP + 5-Phospho-alpha-D-ribose 1-diphosphate (R01049, EC 2.7.6.1). Catalysed by ribose-phosphate pyrophosphokinase: 107672505, 107674876, 107680398, 107684920.
* (Glc)3 (GlcNAc)2 (Man)9 (PP-Dol)1 + Protein asparagine <=> Dolichyl diphosphate + (Glc)3 (GlcNAc)2 (Man)9 (Asn)1. Protein asparagine + G00008 <=> Dolichyl diphosphate + G00009 (R05976, EC 2.4.99.18). Catalysed by dolichyl-diphosphooligosaccharide---protein glycosyltransferase subunit 4: ost4 (107680821); dolichyl-diphosphooligosaccharide---protein glycosyltransferase: stt3a (107653713), 107666808, 107668300, 107679507, 107694749; dolichyl-diphosphooligosaccharide---protein glycosyltransferase subunit 1 (ribophorin I): 107680451, rpn1 (107699351); dolichyl-diphosphooligosaccharide---protein glycosyltransferase subunit 2 (ribophorin II): rpn2 (107658644), 107669003; dolichyl-diphosphooligosaccharide---protein glycosyltransferase subunit DAD1/OST2: dad1 (107663540), 107687594; dolichyl-diphosphooligosaccharide---protein glycosyltransferase subunit DDOST/WBP1: 107673085, 107687429.
* ADP + Orthophosphate <=> ATP + H2O. ATP + H2O <=> ADP + Orthophosphate (R00086, EC 3.6.1.15, 3.6.1.5). Catalysed by apyrase: 107657573, 107667330, 107673470, entpd1 (107684037), 107702455, 107704086; nucleoside-triphosphatase: ntpcr (107676305).
* Malonyl-[acyl-carrier protein] + Hexadecanoyl-[acp] <=> 3-Oxostearoyl-[acp]. Hexadecanoyl-[acp] + Malonyl-[acyl-carrier protein] <=> 3-Oxostearoyl-[acp] + Acyl-carrier protein + CO2 (R07762, EC 2.3.1.179, 2.3.1.199). Catalysed by 3-oxoacyl-[acyl-carrier-protein] synthase II: oxsm, 107694752; elongation of very long chain fatty acids protein 6: 107659697, 107662963, 107666569, elovl6 (107669077), 107696872.
* Octanoyl-[acp] <=> Octanoic acid. Octanoyl-[acp] + H2O <=> Acyl-carrier protein + Octanoic acid (R08157, EC 3.1.2.21). Catalysed by medium-chain acyl-[acyl-carrier-protein] hydrolase: 107656617, olah.
* Decanoyl-[acp] <=> Decanoic acid. Decanoyl-[acp] + H2O <=> Acyl-carrier protein + Decanoic acid (R08158, EC 3.1.2.21). Catalysed by medium-chain acyl-[acyl-carrier-protein] hydrolase: 107656617, olah.
* Tetradecanoyl-[acp] <=> Tetradecanoic acid. Tetradecanoyl-[acp] + H2O <=> Acyl-carrier protein + Tetradecanoic acid (R08159, EC 3.1.2.14). Catalysed by fatty acid synthase, animal type: fasn, 107702482.
* Hexadecanoyl-[acp] <=> Hexadecanoic acid. Hexadecanoyl-[acp] + H2O <=> Acyl-carrier protein + Hexadecanoic acid (R01706, EC 2.3.1.85). Catalysed by fatty acid synthase, animal type: fasn, 107702482.
* Hexadecanoic acid <=> Palmitoyl-CoA. Palmitoyl-CoA + H2O <=> CoA + Hexadecanoic acid (R01274, EC 3.1.2.2, 3.1.2.22). Catalysed by acyl-coenzyme A thioesterase 1/2/4: acot20 (107668224), acot19 (107703184); palmitoyl-protein thioesterase: 107660991, ppt2b (107679032), ppt2a.2 (107683375), 107696568, ppt1 (107697049), 107704757; acyl-coenzyme A thioesterase 7: 107687121, 107693425.
* Palmitoyl-CoA + Retinol <=> CoA + Retinyl palmitate (R02367, EC 2.3.1.76). Catalysed by diacylglycerol O-acyltransferase 1: 107655125, 107671724, 107694771, 107704850.
* Links Retinyl palmitate and Hexadecanoic acid + Retinol. Retinyl palmitate + H2O <=> Retinol + Hexadecanoic acid (R02368, EC 3.1.1.-). Catalysed by patatin-like phospholipase domain-containing protein 4: 107691610.
* Retinol <=> Retinal. Retinol + NAD+ <=> Retinal + NADH + H+ (R02124, EC 1.1.1.1, 1.1.1.105). Catalysed by S-(hydroxymethyl)glutathione dehydrogenase / alcohol dehydrogenase: 107662955, 107666441, adh8b (107666442), 107669098, 107680974, 107695031, 107696300; all-trans-retinol dehydrogenase (NAD+): 107660835, 107676237, sdr16c5b (107698670); dehydrogenase/reductase SDR family member 7C: dhrs7cb (107653938), dhrs7ca (107654658).
* Retinal <=> beta-Carotene. beta-Carotene + Oxygen <=> 2 Retinal (R00032, EC 1.13.11.63). Catalysed by beta-carotene 15,15'-dioxygenase: bco1l (107654342), 107654352, 107686809.
* Retinal <=> Retinoate. Retinal + NAD+ + H2O <=> Retinoate + NADH + H+ (R02123, EC 1.2.1.36). Catalysed by retinal dehydrogenase: 107662254, 107670770, 107692006, 107700428.
* Retinoate <=> all-trans-4-Hydroxyretinoic acid. Retinoate + [Reduced NADPH---hemoprotein reductase] + Oxygen <=> all-trans-4-Hydroxyretinoic acid + [Oxidized NADPH---hemoprotein reductase] + H2O (R08392, EC 1.14.14.1, 1.14.14.-). Catalysed by cytochrome P450 family 3 subfamily A: 107662714, 107680745, 107680747, cyp3c4 (107703406), 107703407; cytochrome P450 family 26 subfamily A: 107653962, 107695519; cytochrome P450 family 26 subfamily B: 107668329, cyp26b1 (107691896); cytochrome P450 family 26 subfamily C: 107668609, 107671105.
* Retinal <=> Retinoate. Retinal + Oxygen + H2O <=> Retinoate + Hydrogen peroxide (R02125, EC 1.2.3.1). Catalysed by aldehyde oxidase: 107653532, 107687882.
* Links Retinol and Retinyl ester. Acyl-CoA + Retinol <=> CoA + Retinyl ester (R02366, EC 2.3.1.76). Catalysed by diacylglycerol O-acyltransferase 1: 107655125, 107671724, 107694771, 107704850.
* Links Retinyl ester and 11-cis-Retinol. Retinyl ester + H2O <=> 11-cis-Retinol + Fatty acid (R08388, EC 3.1.1.64). Catalysed by retinoid isomerohydrolase / lutein isomerase: 107657893, rpe65a (107693590), 107700531.
* 11-cis-Retinol <=> 11-cis-Retinyl palmitate. Palmitoyl-CoA + 11-cis-Retinol <=> CoA + 11-cis-Retinyl palmitate (R08381, EC 2.3.1.76). Catalysed by diacylglycerol O-acyltransferase 1: 107655125, 107671724, 107694771, 107704850.
* 11-cis-Retinol <=> 11-cis-Retinyl palmitate. Palmitoylphosphatidylcholine + 11-cis-Retinol <=> 11-cis-Retinyl palmitate + 2-Acyl-sn-glycero-3-phosphocholine (R08389, EC 2.3.1.135). Catalysed by phosphatidylcholine-retinol O-acyltransferase: 107665938, 107665945, 107692632, 107692634, 107695853, lrata (107695864), 107700276.
* Retinol <=> Retinal. Retinol + NADP+ <=> Retinal + NADPH + H+ (R08379, EC 1.1.1.300, 1.1.1.-). Catalysed by short-chain dehydrogenase/reductase 3: 107685629, 107687474, 107691330, 107703071; dehydrogenase/reductase SDR family member 4: 107669257; retinol dehydrogenase 8: 107670472, 107670529, 107672484, 107675426, 107678358, 107690229; retinol dehydrogenase 10: rdh10a (107657826), 107664055, 107686027, 107696016; retinol dehydrogenase 12: 107655021, rdh12l (107657757), 107675518, 107677205, 107686084, 107686693, 107686694, 107695397, 107696589, 107697223, 107700424.
* Links Retinol and Retinyl ester. Phosphatidylcholine + Retinol <=> 2-Acyl-sn-glycero-3-phosphocholine + Retinyl ester (R08387, EC 2.3.1.135). Catalysed by phosphatidylcholine-retinol O-acyltransferase: 107665938, 107665945, 107692632, 107692634, 107695853, lrata, 107700276.
* CoA <=> Acyl-carrier protein. CoA + Apo-[acyl-carrier protein] <=> Adenosine 3',5'-bisphosphate + Acyl-carrier protein (R01625, EC 2.7.8.-). Catalysed by 4'-phosphopantetheinyl transferase: aasdhppt (107670114).
* Pantetheine 4'-phosphate <=> Dephospho-CoA. Dephospho-CoA + H2O <=> Pantetheine 4'-phosphate + AMP (R03036, EC 3.6.1.9). Catalysed by ectonucleotide pyrophosphatase/phosphodiesterase family member 1/3: enpp1 (107659876), 107685780, 107701883.
* Acetyl-CoA <=> Malonyl-CoA. Malonyl-CoA <=> Acetyl-CoA + CO2 (R00233, EC 4.1.1.9). Catalysed by malonyl-CoA decarboxylase: 107670157, 107684663.
* Malonyl-CoA <=> Very-long-chain 3-oxoacyl-CoA. Very-long-chain acyl-CoA + Malonyl-CoA <=> Very-long-chain 3-oxoacyl-CoA + CO2 + CoA (R10825, EC 2.3.1.199). Catalysed by elongation of very long chain fatty acids protein 6: 107659697, 107662963, 107666569, elovl6, 107696872; elongation of very long chain fatty acids protein 5: 107664697, 107688786; elongation of very long chain fatty acids protein 1: elovl1b (107656106), 107665848, 107677562, elovl1a (107700551); elongation of very long chain fatty acids protein 4: 107657928, 107664178, 107679337, elovl4a (107688984), 107689158, 107689169, 107697898, 107699894; elongation of very long chain fatty acids protein 7: 107654403, 107657867, 107699661, 107704168.
* Acetoacetyl-CoA <=> Acetoacetate. Succinyl-CoA + Acetoacetate <=> Succinate + Acetoacetyl-CoA (R00410, EC 2.8.3.5). Catalysed by 3-oxoacid CoA-transferase: 107667551, 107681133, 107686394, 107703571.
* Acetoacetyl-CoA <=> Acetoacetate. ATP + Acetoacetate + CoA <=> AMP + Diphosphate + Acetoacetyl-CoA (R01357, EC 6.2.1.16). Catalysed by acetoacetyl-CoA synthetase: aacs (107672615), 107684991.
* Cholesterol <=> Cholesterol sulfate. Cholesterol + Sulfate <=> Cholesterol sulfate + H2O (R08941, EC 3.1.6.2). Catalysed by steryl-sulfatase: 107691625, sts (107699086).
* Cholesterol <=> Cholesterol sulfate. Cholesterol + 3'-Phosphoadenylyl sulfate <=> Cholesterol sulfate + Adenosine 3',5'-bisphosphate (R08977, EC 2.8.2.2). Catalysed by alcohol sulfotransferase: sult2st2 (107653937), 107666756, 107686539.
* Cholesterol <=> 7-Dehydrocholesterol. Cholesterol + Oxygen + NADH + H+ <=> 7-Dehydrocholesterol + NAD+ + 2 H2O (R11007, EC 1.14.19.21). Catalysed by cholesterol 7-desaturase: 107662064, 107665231.
* Cholesterol <=> 7-Dehydrocholesterol. Cholesterol + Oxygen + NADPH + H+ <=> 7-Dehydrocholesterol + NADP+ + 2 H2O (R11008, EC 1.14.19.21). Catalysed by cholesterol 7-desaturase: 107662064, 107665231.
* 3alpha,7alpha-Dihydroxy-5beta-cholestane <=> 3alpha,7alpha,12alpha-Trihydroxy-5beta-cholestane. 3alpha,7alpha-Dihydroxy-5beta-cholestane + [Reduced NADPH---hemoprotein reductase] + Oxygen <=> 3alpha,7alpha,12alpha-Trihydroxy-5beta-cholestane + [Oxidized NADPH---hemoprotein reductase] + H2O (R07204, EC 1.14.14.139). Catalysed by sterol 12-alpha-hydroxylase: 107661909, 107671665.
* Episterol <=> 5,7,24(28)-Ergostatrienol. Episterol + 2 Ferrocytochrome b5 + Oxygen + 2 H+ <=> 5,7,24(28)-Ergostatrienol + 2 Ferricytochrome b5 + 2 H2O (R07505). Catalysed by Delta7-sterol 5-desaturase: 107703513.
* 24-Methylenecholesterol <=> 24-epi-Campesterol. 24-Methylenecholesterol + NADPH + H+ <=> 24-epi-Campesterol + NADP+ (R11096, EC 1.3.1.-). Catalysed by Delta24-sterol reductase: 107687183.
* Carnosine <=> beta-Alanyl-N(pi)-methyl-L-histidine. S-Adenosyl-L-methionine + Carnosine <=> S-Adenosyl-L-homocysteine + beta-Alanyl-N(pi)-methyl-L-histidine (R02144, EC 2.1.1.22). Catalysed by carnosine N-methyltransferase: 107672718, 107673371.
* beta-Alanine <=> Carnosine. Carnosine + H2O <=> beta-Alanine + L-Histidine (R01166, EC 3.4.13.18). Catalysed by cytosolic nonspecific dipeptidase: 107688323, 107696911.
* 3-Oxopropanoate <=> beta-Alanine. beta-Alanine + 2-Oxoglutarate <=> 3-Oxopropanoate + L-Glutamate (R00908, EC 2.6.1.19). Catalysed by 4-aminobutyrate aminotransferase / (S)-3-amino-2-methylpropionate transaminase: 107685926, abat.
* Propanoyl-CoA <=> (S)-Methylmalonyl-CoA. (S)-Methylmalonyl-CoA <=> Propanoyl-CoA + CO2 (R00923, EC 4.1.1.-). Catalysed by ethylmalonyl-CoA/methylmalonyl-CoA decarboxylase: echdc1 (107688988).
* Methylmalonate <=> (R)-Methylmalonyl-CoA. Methylmalonate + CoA + ATP <=> (R)-Methylmalonyl-CoA + AMP + Diphosphate (R03383, EC 6.2.1.-). Catalysed by malonyl-CoA/methylmalonyl-CoA synthetase: acsf3 (107663040).
* Propanoyl-CoA <=> 2-Methylacetoacetyl-CoA. Propanoyl-CoA + Acetyl-CoA <=> CoA + 2-Methylacetoacetyl-CoA (R00927, EC 2.3.1.16). Catalysed by acetyl-CoA acyltransferase 2: 107671002; acetyl-CoA acyltransferase: 107690999, hadhb; acetyl-CoA acyltransferase 1: 107670419, 107701655.
* Propanoyl-CoA <=> Enzyme N6-(S-propyldihydrolipoyl)lysine. Propanoyl-CoA + Enzyme N6-(dihydrolipoyl)lysine <=> CoA + Enzyme N6-(S-propyldihydrolipoyl)lysine (R10998, EC 2.3.1.168). Catalysed by 2-oxoisovalerate dehydrogenase E2 component (dihydrolipoyl transacylase): 107653638, dbt, 107681723.
* 2,5-Dichloro-4-oxohex-2-enedioate <=> 2,5-Dichloro-carboxymethylenebut-2-en-4-olide. 2,5-Dichloro-carboxymethylenebut-2-en-4-olide + H2O <=> 2,5-Dichloro-4-oxohex-2-enedioate (R06835, EC 3.1.1.45). Catalysed by carboxymethylenebutenolidase: 107686715.
* L-Glutamate <=> L-Glutamine. L-Glutamine + H2O <=> L-Glutamate + Ammonia (R00256, EC 3.5.1.2, 6.3.5.5). Catalysed by glutaminase: 107653170, 107653599, 107657529, 107658399, 107660591, glsl (107666296), 107668075, 107687871, 107695273; carbamoyl-phosphate synthase / aspartate carbamoyltransferase / dihydroorotase: cad.
* 2-Oxoglutaramate <=> 2-Oxoglutarate. 2-Oxoglutaramate + H2O <=> 2-Oxoglutarate + Ammonia (R00269, EC 3.5.1.3). Catalysed by omega-amidase: 107673472, nit2 (107685305).
* L-Glutamate <=> (S)-1-Pyrroline-5-carboxylate. (S)-1-Pyrroline-5-carboxylate + NAD+ + 2 H2O <=> L-Glutamate + NADH + H+ (R00707, EC 1.2.1.88). Catalysed by 1-pyrroline-5-carboxylate dehydrogenase: aldh4a1.
* 2-Oxoglutarate <=> L-Glutamate. L-Glutamate + NAD+ + H2O <=> 2-Oxoglutarate + Ammonia + NADH + H+ (R00243, EC 1.4.1.3). Catalysed by glutamate dehydrogenase (NAD(P)+): glud1a, 107696868, 107698813, 107700126.
* Glycine + 2-Oxoglutarate <=> Glyoxylate + L-Glutamate. Glycine + H2O + Oxygen <=> Glyoxylate + Ammonia + Hydrogen peroxide (R00366, EC 1.4.3.3). Catalysed by D-amino-acid oxidase: 107654625, 107696048.
* Glyoxylate <=> Glycolate. Glycolate + NADP+ <=> Glyoxylate + NADPH + H+ (R00465, EC 1.1.1.79). Catalysed by glyoxylate/hydroxypyruvate reductase: 107656243, 107680659, grhprb.
* Glyoxylate <=> (4R)-4-Hydroxy-2-oxoglutarate. (4R)-4-Hydroxy-2-oxoglutarate <=> Pyruvate + Glyoxylate (R00471, EC 4.1.3.16). Catalysed by 4-hydroxy-2-oxoglutarate aldolase: hoga1 (107663482).
* (4R)-4-Hydroxy-2-oxoglutarate <=> L-erythro-4-Hydroxyglutamate. L-erythro-4-Hydroxyglutamate + 2-Oxoglutarate <=> (4R)-4-Hydroxy-2-oxoglutarate + L-Glutamate (R05052, EC 2.6.1.1). Catalysed by aspartate aminotransferase, cytoplasmic: 107665595, 107702745, 107702805; aspartate aminotransferase, mitochondrial: 107672286, got2a, got2b, 107702190.
* L-erythro-4-Hydroxyglutamate <=> L-1-Pyrroline-3-hydroxy-5-carboxylate. L-1-Pyrroline-3-hydroxy-5-carboxylate + NAD+ + 2 H2O <=> L-erythro-4-Hydroxyglutamate + NADH + H+ (R04444, EC 1.2.1.88). Catalysed by 1-pyrroline-5-carboxylate dehydrogenase: aldh4a1.
* L-erythro-4-Hydroxyglutamate <=> L-1-Pyrroline-3-hydroxy-5-carboxylate. L-1-Pyrroline-3-hydroxy-5-carboxylate + NADP+ + 2 H2O <=> L-erythro-4-Hydroxyglutamate + NADPH + H+ (R04445, EC 1.2.1.88). Catalysed by 1-pyrroline-5-carboxylate dehydrogenase: aldh4a1.

The pathway described above: Metabolic pathways - Sinocyclocheilus anshuiensis
KEGG pathway sanh01100
